Aminosugar metabolism in Enterococcus faecium LCT EF128
Subsystem of AGORA2 Enterococcus faecium LCT EF128, a genome-scale metabolic model of Enterococcus faecium LCT EF128, version 2.01. It holds 15 reactions and 20 genes.

- N-acetyl-D-glucosamine + ATP => N-acetyl-D-glucosamine 6-phosphate(2-) + ADP + H+ in the cytosol. N-Acetylglucosamine Kinase (EC 2.7.1.59), no gene assigned.
- N-acetyl-D-glucosamine 6-phosphate(2-) <=> N-Acetyl-D-glucosamine 1-phosphate in the cytosol. Phosphoacetylglucosamine Mutase (EC 5.4.2.3), encoded by Y7G_RS0100430 or deoB [WP_002289199.1].
- N-Acetyl-D-glucosamine 1-phosphate + H+ + UTP => Diphosphate + UDP-N-acetyl-alpha-D-glucosamine(2-) in the cytosol. UDP-N-Acetylglucosamine Diphosphorylase (EC 2.7.7.23), encoded by 1178528.3.2293_5_4.peg.
- UDP-N-acetyl-alpha-D-glucosamine(2-) <=> UDP-N-acetyl-D-mannosamine in the cytosol. UDP-N-acetylglucosamine 2-epimerase (EC 5.1.3.14), no gene assigned.
- UDP-N-acetyl-D-mannosamine + Undecaprenyl diphospho N-acetyl-glucosamine <=> N-Acetyl-beta-D-mannosaminyl-1,4-N-acetyl-D- glucosaminyldiphosphoundecaprenol + H+ + UDP in the cytosol. beta-1,4-N-acetylmannosaminyltransferase (EC 2.4.1.187), no gene assigned.
- UDP-N-acetyl-alpha-D-glucosamine(2-) <=> UDP-N-acetyl-D-galactosamine(2-) in the cytosol. UDP-N-Acetylglucosamine 4-Epimerase (EC 5.1.3.7), encoded by Y7G_RS0104865 or Y7G_RS0108930 or WP_002289187.1.
- Phosphoenolpyruvate + UDP-N-acetyl-alpha-D-glucosamine(2-) <=> phosphate + UDP-N-acetyl-3-O-(1-carboxyvinyl)-D-glucosamine in the cytosol. UDP-N-acetylglucosamine 1-carboxyvinyltransferase (EC 2.5.1.7), encoded by E6A31_RS03120 [WP_002294056.1] or WP_002289003.1 or Y7G_RS0109570 or Y7G_RS0103755.
- N-acetyl-D-glucosamine 6-phosphate(2-) + H2O => Acetate + D-Glucosamine 6-phosphate in the cytosol. N-Acetylglucosamine-6-Phosphate Deacetylase (EC 3.5.1.25), encoded by nagA [WP_002289803.1] or Y7G_RS0107710.
- D-Glucosamine 6-phosphate + H2O => D-Fructose 6-phosphate + Ammonium in the cytosol. Glucosamine-6-Phosphate Deaminase (EC 3.5.99.6), encoded by Y7G_RS0110760 or nagB [WP_002287787.1].
- D-Fructose 6-phosphate + L-glutamine => D-Glucosamine 6-phosphate + L-glutamate in the cytosol. Glutamine-Fructose-6-Phosphate Transaminase (EC 2.6.1.16), encoded by 1178528.3.1015.peg.
- N-acetyl-D-mannosamine 6-phosphate(2-) <=> N-acetyl-D-glucosamine 6-phosphate(2-) in the cytosol. N-acetylmannosamine 6-phosphate epimerase (EC 5.1.3.9), encoded by Y7G_RS0106305 or Y7G_RS0104550.
- N-acetyl-D-mannosamine + H2O + Phosphoenolpyruvate => N-acetylneuraminate + phosphate in the cytosol. N-acetylneuraminate synthase (EC 2.5.1.56, 4.1.3.19), encoded by metK [WP_002289731.1].
- N-acetyl-D-mannosamine + ATP => N-acetyl-D-mannosamine 6-phosphate(2-) + ADP + H+ in the cytosol. N-Acetyl-D-Mannosamine Kinase (EC 2.7.1.60), encoded by E6A31_RS09040 [WP_002302918.1] or Y7G_RS0103775.
- N-acetyl-D-mannosamine 6-phosphate(2-) + H2O + Phosphoenolpyruvate => N-Acetylneuraminate 9-phosphate + phosphate in the cytosol. N-Acetylneuraminate 9-Phosphate Pyruvate-Lyase (Pyruvate-Phosphorylating) (EC 2.5.1.57), encoded by metK [WP_002289731.1].
- UDP-glucosamine <=> UDP-galactosamine in the cytosol. UDPglucosamine 4-epimerase, encoded by WP_002289187.1 or Y7G_RS0104865 or Y7G_RS0108930.